One subsystem of iNRG857_1313 (pascalaldo/bigg_models_data), a genome-scale metabolic model of an organism or community that the file does not name: 248 reactions and 26 genes (part 2 of 2).
The model file names no subsystems; reactions are grouped by the subsystem or pathway that their identifiers have in BiGG, VMH, KEGG or MetaCyc, so a group may be only a fragment of its pathway.

- 2-Acyl-sn-glycero-3-phosphoglycerol (n-C18:1) + ATP + octadecenoate (n-C18:1) → AMP + Phosphatidylglycerol (dioctadec-11-enoyl, n-C18:1) + Diphosphate in the cytosol. 2-acyl-glycerophospho-glycerol acyltransferase (n-C18:1), encoded by NRG857_14010.
- applipoprotein + phosphatidylethanolamine (dihexadecanoyl, n-C16:0) → 2-Acyl-sn-glycero-3-phosphoethanolamine (n-C16:0) + lipoprotein in the periplasm. apolipoprotein N-acyltransferase (phosphatidylethanolamine, periplasm), encoded by NRG857_02965 and NRG857_08400.
- Acetol + H+ + NADH → (R)-Propane-1,2-diol + NAD+ in the cytosol. aldose reductase (acetol), encoded by NRG857_19715.
- sn-Glycero-3-phosphocholine + H2O → Choline + Glycerol 3-phosphate + H+ in the cytosol. Glycerophosphodiester phosphodiesterase (Glycerophosphocholine) (EC 3.1.4.2, 3.1.4.46), encoded by NRG857_17100.
- sn-Glycero-3-phosphocholine + H2O → Choline + Glycerol 3-phosphate + H+ in the periplasm. Glycerophosphodiester phosphodiesterase (Glycerophosphocholine) (EC 3.1.4.2, 3.1.4.46), encoded by NRG857_11350.
- Glycerophosphoserine + H2O → Glycerol 3-phosphate + H+ + L-Serine in the cytosol. Glycerophosphodiester phosphodiesterase (Glycerophosphoserine) (EC 3.1.4.46), encoded by NRG857_17100.
- Glycerophosphoserine + H2O → Glycerol 3-phosphate + H+ + L-Serine in the periplasm. Glycerophosphodiester phosphodiesterase (Glycerophosphoserine) (EC 3.1.4.46), encoded by NRG857_11350.
- sn-Glycero-3-phospho-1-inositol + H2O → Glycerol 3-phosphate + H+ + myo-Inositol in the cytosol. Glycerophosphodiester phosphodiesterase (Glycerophosphoinositol) (EC 3.1.4.44), encoded by NRG857_17100.
- sn-Glycero-3-phospho-1-inositol + H2O → Glycerol 3-phosphate + H+ + myo-Inositol in the periplasm. Glycerophosphodiester phosphodiesterase (Glycerophosphoinositol) (EC 3.1.4.44), encoded by NRG857_11350.
- 2-dodecanoyl-sn-glycerol 3-phosphate + H2O → Dodecanoate (n-C12:0) + Glycerol 3-phosphate + 2 H+ in the cytosol. Lysophospholipase L2 (2-acylglycerophosphotidate, n-C12:0) (EC 3.1.1.5), encoded by NRG857_18985.
- 2-tetradecanoyl-sn-glycerol 3-phosphate + H2O → Glycerol 3-phosphate + 2 H+ + tetradecanoate (n-C14:0) in the cytosol. Lysophospholipase L2 (2-acylglycerophosphotidate, n-C14:0) (EC 3.1.1.5), encoded by NRG857_18985.
- 2-tetradec-7-enoyl-sn-glycerol 3-phosphate + H2O → Glycerol 3-phosphate + 2 H+ + tetradecenoate (n-C14:1) in the cytosol. Lysophospholipase L2 (2-acylglycerophosphotidate, n-C14:1) (EC 3.1.1.5), encoded by NRG857_18985.
- 2-hexadecanoyl-sn-glycerol 3-phosphate + H2O → Glycerol 3-phosphate + 2 H+ + Hexadecanoate (n-C16:0) in the cytosol. Lysophospholipase L2 (2-acylglycerophosphotidate, n-C16:0) (EC 3.1.1.5), encoded by NRG857_18985.
- 2-hexadec-9-enoyl-sn-glycerol 3-phosphate + H2O → Glycerol 3-phosphate + 2 H+ + Hexadecenoate (n-C16:1) in the cytosol. Lysophospholipase L2 (2-acylglycerophosphotidate, n-C16:1), encoded by NRG857_18985.
- 2-octadecanoyl-sn-glycerol 3-phosphate + H2O → Glycerol 3-phosphate + 2 H+ + octadecanoate (n-C18:0) in the cytosol. Lysophospholipase L2 (2-acylglycerophosphotidate, n-C18:0) (EC 3.1.1.5), encoded by NRG857_18985.
- 2-octadec-11-enoyl-sn-glycerol 3-phosphate + H2O → Glycerol 3-phosphate + 2 H+ + octadecenoate (n-C18:1) in the cytosol. Lysophospholipase L2 (2-acylglycerophosphotidate, n-C18:1), encoded by NRG857_18985.
- 2-Acyl-sn-glycero-3-phosphoethanolamine (n-C12:0) + H2O → Dodecanoate (n-C12:0) + sn-Glycero-3-phosphoethanolamine + H+ in the cytosol. Lysophospholipase L2 (2-acylglycerophosphoethanolamine, n-C12:0), encoded by NRG857_18985.
- 2-Acyl-sn-glycero-3-phosphoethanolamine (n-C14:0) + H2O → sn-Glycero-3-phosphoethanolamine + H+ + tetradecanoate (n-C14:0) in the cytosol. Lysophospholipase L2 (2-acylglycerophosphoethanolamine, n-C14:0), encoded by NRG857_18985.
- 2-Acyl-sn-glycero-3-phosphoethanolamine (n-C14:1) + H2O → sn-Glycero-3-phosphoethanolamine + H+ + tetradecenoate (n-C14:1) in the cytosol. Lysophospholipase L2 (2-acylglycerophosphoethanolamine, n-C14:1), encoded by NRG857_18985.
- 2-Acyl-sn-glycero-3-phosphoethanolamine (n-C16:0) + H2O → sn-Glycero-3-phosphoethanolamine + H+ + Hexadecanoate (n-C16:0) in the cytosol. Lysophospholipase L2 (2-acylglycerophosphoethanolamine, n-C16:0) (EC 3.1.1.5), encoded by NRG857_18985.
- 2-Acyl-sn-glycero-3-phosphoethanolamine (n-C16:1) + H2O → sn-Glycero-3-phosphoethanolamine + H+ + Hexadecenoate (n-C16:1) in the cytosol. Lysophospholipase L2 (2-acylglycerophosphoethanolamine, n-C16:1), encoded by NRG857_18985.
- 2-Acyl-sn-glycero-3-phosphoethanolamine (n-C18:0) + H2O → sn-Glycero-3-phosphoethanolamine + H+ + octadecanoate (n-C18:0) in the cytosol. Lysophospholipase L2 (2-acylglycerophosphoethanolamine, n-C18:0) (EC 3.1.1.5), encoded by NRG857_18985.
- 2-Acyl-sn-glycero-3-phosphoethanolamine (n-C18:1) + H2O → sn-Glycero-3-phosphoethanolamine + H+ + octadecenoate (n-C18:1) in the cytosol. Lysophospholipase L2 (2-acylglycerophosphoethanolamine, n-C18:1), encoded by NRG857_18985.
- 2-Acyl-sn-glycero-3-phosphoglycerol (n-C12:0) + H2O → Dodecanoate (n-C12:0) + Glycerophosphoglycerol + H+ in the cytosol. Lysophospholipase L2 (2-acylglycerophosphoglycerol, n-C12:0), encoded by NRG857_18985.
- 2-Acyl-sn-glycero-3-phosphoglycerol (n-C14:0) + H2O → Glycerophosphoglycerol + H+ + tetradecanoate (n-C14:0) in the cytosol. Lysophospholipase L2 (2-acylglycerophosphoglycerol, n-C14:0), encoded by NRG857_18985.
- 2-Acyl-sn-glycero-3-phosphoglycerol (n-C14:1) + H2O → Glycerophosphoglycerol + H+ + tetradecenoate (n-C14:1) in the cytosol. Lysophospholipase L2 (2-acylglycerophosphoglycerol, n-C14:1), encoded by NRG857_18985.
- 2-Acyl-sn-glycero-3-phosphoglycerol (n-C16:0) + H2O → Glycerophosphoglycerol + H+ + Hexadecanoate (n-C16:0) in the cytosol. Lysophospholipase L2 (2-acylglycerophosphoglycerol, n-C16:0), encoded by NRG857_18985.
- 2-Acyl-sn-glycero-3-phosphoglycerol (n-C16:1) + H2O → Glycerophosphoglycerol + H+ + Hexadecenoate (n-C16:1) in the cytosol. Lysophospholipase L2 (2-acylglycerophosphoglycerol, n-C16:1), encoded by NRG857_18985.
- 2-Acyl-sn-glycero-3-phosphoglycerol (n-C18:0) + H2O → Glycerophosphoglycerol + H+ + octadecanoate (n-C18:0) in the cytosol. Lysophospholipase L2 (2-acylglycerophosphoglycerol, n-C18:0), encoded by NRG857_18985.
- 2-Acyl-sn-glycero-3-phosphoglycerol (n-C18:1) + H2O → Glycerophosphoglycerol + H+ + octadecenoate (n-C18:1) in the cytosol. Lysophospholipase L2 (2-acylglycerophosphoglycerol, n-C18:1), encoded by NRG857_18985.
- H2O + Phosphatidylglycerophosphate (didodecanoyl, n-C12:0) → Phosphatidylglycerol (didodecanoyl, n-C12:0) + Phosphate in the periplasm. phosphatidylglycerol phosphate phosphatase (periplasm, n-C14:0) (EC 3.1.3.27), encoded by NRG857_01965 or NRG857_06570.
- 2 Phosphatidylglycerol (didodecanoyl, n-C12:0) ⇌ cardiolipin (tetradodecanoyl, n-C12:0) + Glycerol in the periplasm. cardiolipin synthase (periplasmic, n-C12:0), encoded by NRG857_03520 or NRG857_06415.
- cardiolipin (tetradodecanoyl, n-C12:0) + H2O → H+ + 1,2-didodecanoyl-sn-glycerol 3-phosphate + Phosphatidylglycerol (didodecanoyl, n-C12:0) in the periplasm. cardiolipin hydrolase (periplasm, n-C12:0), no gene assigned.
- H2O + 1,2-didodecanoyl-sn-glycerol 3-phosphate → 1,2-Diacyl-sn-glycerol (didodecanoyl, n-C12:0) + Phosphate in the periplasm. Phosphatidate phosphatase (periplasmic, n-C12:0), encoded by NRG857_06570.
- H2O + 1,2-didodecanoyl-sn-glycerol 3-phosphate → 2-dodecanoyl-sn-glycerol 3-phosphate + Dodecanoate (n-C12:0) in the periplasm. Phospholipase A1 (phosphatidate, n-C12:0) (periplasm) (EC 3.1.1.32), encoded by NRG857_18965.
- H2O + 1,2-didodecanoyl-sn-glycerol 3-phosphate → 1-dodecanoyl-sn-glycerol 3-phosphate + Dodecanoate (n-C12:0) + H+ in the periplasm. Phospholipase A2 (phosphatidate, n-C12:0) (periplasm) (EC 3.1.1.4), encoded by NRG857_18965.
- 1-dodecanoyl-sn-glycerol 3-phosphate + H2O → Dodecanoate (n-C12:0) + Glycerol 3-phosphate + H+ in the periplasm. Lysophospholipase L1 (2-acylglycerophosphotidate, n-C12:0) (periplasm) (EC 3.1.1.5), encoded by NRG857_02365.
- H2O + Phosphatidylglycerol (didodecanoyl, n-C12:0) → 2-Acyl-sn-glycero-3-phosphoglycerol (n-C12:0) + Dodecanoate (n-C12:0) + H+ in the periplasm. Phospholipase A1 (phosphatidylglycerol, n-C12:0) (periplasm), encoded by NRG857_18965.
- H2O + Phosphatidylglycerol (didodecanoyl, n-C12:0) → 1-Acyl-sn-glycero-3-phosphoglycerol (n-C12:0) + Dodecanoate (n-C12:0) + H+ in the periplasm. Phospholipase A2 (phosphatidylglycerol, n-C12:0) (periplasm), encoded by NRG857_18965.
- 1-Acyl-sn-glycero-3-phosphoglycerol (n-C12:0) + H2O → Dodecanoate (n-C12:0) + Glycerophosphoglycerol + H+ in the periplasm. Lysophospholipase L1 (2-acylglycerophosphoglycerol, n-C12:0) (periplasm), encoded by NRG857_02365.
- Glycerophosphoglycerol + H2O → Glycerol 3-phosphate + Glycerol + H+ in the periplasm. Glycerophosphodiester phosphodiesterase (Glycerophosphoglycerol) (EC 3.1.4.46), encoded by NRG857_11350.
- 2 Phosphatidylglycerol (ditetradecanoyl, n-C14:0) ⇌ cardiolipin (tetratetradecanoyl, n-C14:0) + Glycerol in the periplasm. cardiolipin synthase (periplasmic, n-C14:0), encoded by NRG857_06415 or NRG857_03520.
- cardiolipin (tetratetradecanoyl, n-C14:0) + H2O → H+ + 1,2-ditetradecanoyl-sn-glycerol 3-phosphate + Phosphatidylglycerol (ditetradecanoyl, n-C14:0) in the periplasm. cardiolipin hydrolase (periplasm, n-C14:0), no gene assigned.
- H2O + 1,2-ditetradecanoyl-sn-glycerol 3-phosphate → 1,2-Diacyl-sn-glycerol (ditetradecanoyl, n-C14:0) + Phosphate in the periplasm. Phosphatidate phosphatase (periplasmic, n-C14:0), encoded by NRG857_06570.
- H2O + 1,2-ditetradecanoyl-sn-glycerol 3-phosphate → 2-tetradecanoyl-sn-glycerol 3-phosphate + tetradecanoate (n-C14:0) in the periplasm. Phospholipase A1 (phosphatidate, n-C14:0) (periplasm) (EC 3.1.1.32), encoded by NRG857_18965.
- H2O + 1,2-ditetradecanoyl-sn-glycerol 3-phosphate → 1-tetradecanoyl-sn-glycerol 3-phosphate + H+ + tetradecanoate (n-C14:0) in the periplasm. Phospholipase A2 (phosphatidate, n-C14:0) (periplasm) (EC 3.1.1.4), encoded by NRG857_18965.
- 1-tetradecanoyl-sn-glycerol 3-phosphate + H2O → Glycerol 3-phosphate + H+ + tetradecanoate (n-C14:0) in the periplasm. Lysophospholipase L1 (2-acylglycerophosphotidate, n-C14:0) (periplasm) (EC 3.1.1.5), encoded by NRG857_02365.
- H2O + Phosphatidylglycerol (ditetradecanoyl, n-C14:0) → 2-Acyl-sn-glycero-3-phosphoglycerol (n-C14:0) + H+ + tetradecanoate (n-C14:0) in the periplasm. Phospholipase A1 (phosphatidylglycerol, n-C14:0) (periplasm), encoded by NRG857_18965.
- H2O + Phosphatidylglycerol (ditetradecanoyl, n-C14:0) → 1-Acyl-sn-glycero-3-phosphoglycerol (n-C14:0) + H+ + tetradecanoate (n-C14:0) in the periplasm. Phospholipase A2 (phosphatidylglycerol, n-C14:0) (periplasm), encoded by NRG857_18965.
- 1-Acyl-sn-glycero-3-phosphoglycerol (n-C14:0) + H2O → Glycerophosphoglycerol + H+ + tetradecanoate (n-C14:0) in the periplasm. Lysophospholipase L1 (2-acylglycerophosphoglycerol, n-C14:0) (periplasm), encoded by NRG857_02365.
- 2 Phosphatidylglycerol (ditetradec-7-enoyl, n-C14:1) ⇌ cardiolipin (tetratetradec-7-enoyl, n-C14:1) + Glycerol in the periplasm. cardiolipin synthase (periplasmic, n-C14:1), encoded by NRG857_03520 or NRG857_06415.
- cardiolipin (tetratetradec-7-enoyl, n-C14:1) + H2O → H+ + 1,2-ditetradec-7-enoyl-sn-glycerol 3-phosphate + Phosphatidylglycerol (ditetradec-7-enoyl, n-C14:1) in the periplasm. cardiolipin hydrolase (periplasm, n-C14:1), no gene assigned.
- H2O + 1,2-ditetradec-7-enoyl-sn-glycerol 3-phosphate → 1,2-Diacyl-sn-glycerol (ditetradec-7-enoyl, n-C14:1) + Phosphate in the periplasm. Phosphatidate phosphatase (periplasmic, n-C14:1), encoded by NRG857_06570.
- H2O + 1,2-ditetradec-7-enoyl-sn-glycerol 3-phosphate → 2-tetradec-7-enoyl-sn-glycerol 3-phosphate + tetradecenoate (n-C14:1) in the periplasm. Phospholipase A1 (phosphatidate, n-C14:1) (periplasm) (EC 3.1.1.32), encoded by NRG857_18965.
- H2O + 1,2-ditetradec-7-enoyl-sn-glycerol 3-phosphate → 1-tetradec-7-enoyl-sn-glycerol 3-phosphate + H+ + tetradecenoate (n-C14:1) in the periplasm. Phospholipase A2 (phosphatidate, n-C14:1) (periplasm) (EC 3.1.1.4), encoded by NRG857_18965.
- 1-tetradec-7-enoyl-sn-glycerol 3-phosphate + H2O → Glycerol 3-phosphate + H+ + tetradecenoate (n-C14:1) in the periplasm. Lysophospholipase L1 (2-acylglycerophosphotidate, n-C14:1) (periplasm) (EC 3.1.1.5), encoded by NRG857_02365.
- H2O + Phosphatidylglycerol (ditetradec-7-enoyl, n-C14:1) → 2-Acyl-sn-glycero-3-phosphoglycerol (n-C14:1) + H+ + tetradecenoate (n-C14:1) in the periplasm. Phospholipase A1 (phosphatidylglycerol, n-C14:1) (periplasm), encoded by NRG857_18965.
- H2O + Phosphatidylglycerol (ditetradec-7-enoyl, n-C14:1) → 1-Acyl-sn-glycero-3-phosphoglycerol (n-C14:1) + H+ + tetradecenoate (n-C14:1) in the periplasm. Phospholipase A2 (phosphatidylglycerol, n-C14:1) (periplasm), encoded by NRG857_18965.
- 1-Acyl-sn-glycero-3-phosphoglycerol (n-C14:1) + H2O → Glycerophosphoglycerol + H+ + tetradecenoate (n-C14:1) in the periplasm. Lysophospholipase L1 (2-acylglycerophosphoglycerol, n-C14:1) (periplasm), encoded by NRG857_02365.
- 2 Phosphatidylglycerol (dihexadecanoyl, n-C16:0) ⇌ cardiolipin (tetrahexadecanoyl, n-C16:0) + Glycerol in the periplasm. cardiolipin synthase (periplasmic, n-C16:0), encoded by NRG857_03520 or NRG857_06415.
- cardiolipin (tetrahexadecanoyl, n-C16:0) + H2O → H+ + 1,2-dihexadecanoyl-sn-glycerol 3-phosphate + Phosphatidylglycerol (dihexadecanoyl, n-C16:0) in the periplasm. cardiolipin hydrolase (periplasm, n-C16:0), no gene assigned.
- H2O + 1,2-dihexadecanoyl-sn-glycerol 3-phosphate → 1,2-Diacyl-sn-glycerol (dihexadecanoyl, n-C16:0) + Phosphate in the periplasm. Phosphatidate phosphatase (periplasmic, n-C16:0) (EC 3.1.3.4), encoded by NRG857_06570.
- H2O + 1,2-dihexadecanoyl-sn-glycerol 3-phosphate → 2-hexadecanoyl-sn-glycerol 3-phosphate + Hexadecanoate (n-C16:0) in the periplasm. Phospholipase A1 (phosphatidate, n-C16:0) (periplasm) (EC 3.1.1.32), encoded by NRG857_18965.
- H2O + 1,2-dihexadecanoyl-sn-glycerol 3-phosphate → 1-hexadecanoyl-sn-glycerol 3-phosphate + H+ + Hexadecanoate (n-C16:0) in the periplasm. Phospholipase A2 (phosphatidate, n-C16:0) (periplasm) (EC 3.1.1.4), encoded by NRG857_18965.
- 1-hexadecanoyl-sn-glycerol 3-phosphate + H2O → Glycerol 3-phosphate + H+ + Hexadecanoate (n-C16:0) in the periplasm. Lysophospholipase L1 (2-acylglycerophosphotidate, n-C16:0) (periplasm) (EC 3.1.1.5), encoded by NRG857_02365.
- applipoprotein + Phosphatidylglycerol (dihexadecanoyl, n-C16:0) → 2-Acyl-sn-glycero-3-phosphoglycerol (n-C16:0) + lipoprotein in the periplasm. apolipoprotein N-acyltransferase (phosphatidylglycerol, periplasm), encoded by NRG857_02965 and NRG857_08400.
- H2O + Phosphatidylglycerol (dihexadecanoyl, n-C16:0) → 2-Acyl-sn-glycero-3-phosphoglycerol (n-C16:0) + H+ + Hexadecanoate (n-C16:0) in the periplasm. Phospholipase A1 (phosphatidylglycerol, n-C16:0) (periplasm), encoded by NRG857_18965.
- H2O + Phosphatidylglycerol (dihexadecanoyl, n-C16:0) → 1-Acyl-sn-glycero-3-phosphoglycerol (n-C16:0) + H+ + Hexadecanoate (n-C16:0) in the periplasm. Phospholipase A2 (phosphatidylglycerol, n-C16:0) (periplasm), encoded by NRG857_18965.
- 1-Acyl-sn-glycero-3-phosphoglycerol (n-C16:0) + H2O → Glycerophosphoglycerol + H+ + Hexadecanoate (n-C16:0) in the periplasm. Lysophospholipase L1 (2-acylglycerophosphoglycerol, n-C16:0) (periplasm), encoded by NRG857_02365.
- 2 Phosphatidylglycerol (dihexadec-9-enoyl, n-C16:1) ⇌ cardiolipin (tetrahexadec-9-enoyl, n-C16:1) + Glycerol in the periplasm. cardiolipin synthase (periplasmic, n-C16:1), encoded by NRG857_06415 or NRG857_03520.
- cardiolipin (tetrahexadec-9-enoyl, n-C16:1) + H2O → H+ + 1,2-dihexadec-9-enoyl-sn-glycerol 3-phosphate + Phosphatidylglycerol (dihexadec-9-enoyl, n-C16:1) in the periplasm. cardiolipin hydrolase (periplasm, n-C16:1), no gene assigned.
- H2O + 1,2-dihexadec-9-enoyl-sn-glycerol 3-phosphate → 1,2-Diacyl-sn-glycerol (dihexadec-9-enoyl, n-C16:1) + Phosphate in the periplasm. Phosphatidate phosphatase (periplasmic, n-C16:1), encoded by NRG857_06570.
- H2O + 1,2-dihexadec-9-enoyl-sn-glycerol 3-phosphate → 2-hexadec-9-enoyl-sn-glycerol 3-phosphate + Hexadecenoate (n-C16:1) in the periplasm. Phospholipase A1 (phosphatidate, n-C16:1) (periplasm), encoded by NRG857_18965.
- H2O + 1,2-dihexadec-9-enoyl-sn-glycerol 3-phosphate → 1-hexadec-9-enoyl-sn-glycerol 3-phosphate + H+ + Hexadecenoate (n-C16:1) in the periplasm. Phospholipase A2 (phosphatidate, n-C16:1) (periplasm), encoded by NRG857_18965.
- 1-hexadec-9-enoyl-sn-glycerol 3-phosphate + H2O → Glycerol 3-phosphate + H+ + Hexadecenoate (n-C16:1) in the periplasm. Lysophospholipase L1 (2-acylglycerophosphotidate, n-C16:1) (periplasm), encoded by NRG857_02365.
- H2O + Phosphatidylglycerol (dihexadec-9-enoyl, n-C16:1) → 2-Acyl-sn-glycero-3-phosphoglycerol (n-C16:1) + H+ + Hexadecenoate (n-C16:1) in the periplasm. Phospholipase A1 (phosphatidylglycerol, n-C16:1) (periplasm), encoded by NRG857_18965.
- H2O + Phosphatidylglycerol (dihexadec-9-enoyl, n-C16:1) → 1-Acyl-sn-glycero-3-phosphoglycerol (n-C16:1) + H+ + Hexadecenoate (n-C16:1) in the periplasm. Phospholipase A2 (phosphatidylglycerol, n-C16:1) (periplasm), encoded by NRG857_18965.
- 1-Acyl-sn-glycero-3-phosphoglycerol (n-C16:1) + H2O → Glycerophosphoglycerol + H+ + Hexadecenoate (n-C16:1) in the periplasm. Lysophospholipase L1 (2-acylglycerophosphoglycerol, n-C16:1) (periplasm), encoded by NRG857_02365.
- 2 Phosphatidylglycerol (dioctadecanoyl, n-C18:0) ⇌ cardiolipin (tetraoctadecanoyl, n-C18:0) + Glycerol in the periplasm. cardiolipin synthase (periplasmic, n-C18:0), encoded by NRG857_03520 or NRG857_06415.
- cardiolipin (tetraoctadecanoyl, n-C18:0) + H2O → H+ + 1,2-dioctadecanoyl-sn-glycerol 3-phosphate + Phosphatidylglycerol (dioctadecanoyl, n-C18:0) in the periplasm. cardiolipin hydrolase (periplasm, n-C18:0), no gene assigned.
- H2O + 1,2-dioctadecanoyl-sn-glycerol 3-phosphate → 1,2-Diacyl-sn-glycerol (dioctadecanoyl, n-C18:0) + Phosphate in the periplasm. Phosphatidate phosphatase (periplasmic, n-C18:0), encoded by NRG857_06570.
- H2O + 1,2-dioctadecanoyl-sn-glycerol 3-phosphate → 2-octadecanoyl-sn-glycerol 3-phosphate + octadecanoate (n-C18:0) in the periplasm. Phospholipase A1 (phosphatidate, n-C18:0) (periplasm) (EC 3.1.1.32), encoded by NRG857_18965.
- H2O + 1,2-dioctadecanoyl-sn-glycerol 3-phosphate → 1-octadecanoyl-sn-glycerol 3-phosphate + H+ + octadecanoate (n-C18:0) in the periplasm. Phospholipase A2 (phosphatidate, n-C18:0) (periplasm) (EC 3.1.1.4), encoded by NRG857_18965.
- 1-octadecanoyl-sn-glycerol 3-phosphate + H2O → Glycerol 3-phosphate + H+ + octadecanoate (n-C18:0) in the periplasm. Lysophospholipase L1 (2-acylglycerophosphotidate, n-C18:0) (periplasm) (EC 3.1.1.5), encoded by NRG857_02365.
- H2O + Phosphatidylglycerol (dioctadecanoyl, n-C18:0) → 2-Acyl-sn-glycero-3-phosphoglycerol (n-C18:0) + H+ + octadecanoate (n-C18:0) in the periplasm. Phospholipase A1 (phosphatidylglycerol, n-C18:0) (periplasm), encoded by NRG857_18965.
- H2O + Phosphatidylglycerol (dioctadecanoyl, n-C18:0) → 1-Acyl-sn-glycero-3-phosphoglycerol (n-C18:0) + H+ + octadecanoate (n-C18:0) in the periplasm. Phospholipase A2 (phosphatidylglycerol, n-C18:0) (periplasm), encoded by NRG857_18965.
- 1-Acyl-sn-glycero-3-phosphoglycerol (n-C18:0) + H2O → Glycerophosphoglycerol + H+ + octadecanoate (n-C18:0) in the periplasm. Lysophospholipase L1 (2-acylglycerophosphoglycerol, n-C18:0) (periplasm), encoded by NRG857_02365.
- 2 Phosphatidylglycerol (dioctadec-11-enoyl, n-C18:1) ⇌ cardiolipin (tetraoctadec-11-enoyl, n-C18:1) + Glycerol in the periplasm. cardiolipin synthase (periplasmic, n-C18:1), encoded by NRG857_03520 or NRG857_06415.
- cardiolipin (tetraoctadec-11-enoyl, n-C18:1) + H2O → H+ + 1,2-dioctadec-11-enoyl-sn-glycerol 3-phosphate + Phosphatidylglycerol (dioctadec-11-enoyl, n-C18:1) in the periplasm. cardiolipin hydrolase (periplasm, n-C18:1), no gene assigned.
- H2O + 1,2-dioctadec-11-enoyl-sn-glycerol 3-phosphate → 1,2-Diacyl-sn-glycerol (dioctadec-11-enoyl, n-C18:1) + Phosphate in the periplasm. Phosphatidate phosphatase (periplasmic, n-C18:1), encoded by NRG857_06570.
- H2O + 1,2-dioctadec-11-enoyl-sn-glycerol 3-phosphate → 2-octadec-11-enoyl-sn-glycerol 3-phosphate + octadecenoate (n-C18:1) in the periplasm. Phospholipase A1 (phosphatidate, n-C18:1) (periplasm), encoded by NRG857_18965.
- H2O + 1,2-dioctadec-11-enoyl-sn-glycerol 3-phosphate → 1-octadec-11-enoyl-sn-glycerol 3-phosphate + H+ + octadecenoate (n-C18:1) in the periplasm. Phospholipase A2 (phosphatidate, n-C18:1) (periplasm), encoded by NRG857_18965.
- 1-octadec-11-enoyl-sn-glycerol 3-phosphate + H2O → Glycerol 3-phosphate + H+ + octadecenoate (n-C18:1) in the periplasm. Lysophospholipase L1 (2-acylglycerophosphotidate, n-C18:1) (periplasm), encoded by NRG857_02365.
- H2O + Phosphatidylglycerol (dioctadec-11-enoyl, n-C18:1) → 2-Acyl-sn-glycero-3-phosphoglycerol (n-C18:1) + H+ + octadecenoate (n-C18:1) in the periplasm. Phospholipase A1 (phosphatidylglycerol, n-C18:1) (periplasm), encoded by NRG857_18965.
- H2O + Phosphatidylglycerol (dioctadec-11-enoyl, n-C18:1) → 1-Acyl-sn-glycero-3-phosphoglycerol (n-C18:1) + H+ + octadecenoate (n-C18:1) in the periplasm. Phospholipase A2 (phosphatidylglycerol, n-C18:1) (periplasm), encoded by NRG857_18965.
- 1-Acyl-sn-glycero-3-phosphoglycerol (n-C18:1) + H2O → Glycerophosphoglycerol + H+ + octadecenoate (n-C18:1) in the periplasm. Lysophospholipase L1 (2-acylglycerophosphoglycerol, n-C18:1) (periplasm), encoded by NRG857_02365.
- H2O + Phosphatidylglycerophosphate (ditetradecanoyl, n-C14:0) → Phosphatidylglycerol (ditetradecanoyl, n-C14:0) + Phosphate in the periplasm. phosphatidylglycerol phosphate phosphatase (periplasm, n-C14:0), encoded by NRG857_01965 or NRG857_06570.
- H2O + Phosphatidylglycerophosphate (ditetradec-7-enoyl, n-C14:1) → Phosphatidylglycerol (ditetradec-7-enoyl, n-C14:1) + Phosphate in the periplasm. phosphatidylglycerol phosphate phosphatase (periplasm, n-C14:1), encoded by NRG857_01965 or NRG857_06570.
- H2O + Phosphatidylglycerophosphate (dihexadecanoyl, n-C16:0) → Phosphatidylglycerol (dihexadecanoyl, n-C16:0) + Phosphate in the periplasm. phosphatidylglycerol phosphate phosphatase (periplasm, n-C16:0) (EC 3.1.3.27), encoded by NRG857_01965 or NRG857_06570.
- H2O + Phosphatidylglycerophosphate (dihexadec-9-enoyl, n-C16:1) → Phosphatidylglycerol (dihexadec-9-enoyl, n-C16:1) + Phosphate in the periplasm. phosphatidylglycerol phosphate phosphatase (periplasm, n-C16:1) (EC 3.1.3.27), encoded by NRG857_01965 or NRG857_06570.
- H2O + Phosphatidylglycerophosphate (dioctadecanoyl, n-C18:0) → Phosphatidylglycerol (dioctadecanoyl, n-C18:0) + Phosphate in the periplasm. phosphatidylglycerol phosphate phosphatase (periplasm, n-C18:0) (EC 3.1.3.27), encoded by NRG857_01965 or NRG857_06570.
- H2O + Phosphatidylglycerophosphate (dioctadec-11-enoyl, n-C18:1) → Phosphatidylglycerol (dioctadec-11-enoyl, n-C18:1) + Phosphate in the periplasm. phosphatidylglycerol phosphate phosphatase (periplasm, n-C18:1) (EC 3.1.3.27), encoded by NRG857_01965 or NRG857_06570.
- H2O + phosphatidylethanolamine (didodecanoyl, n-C12:0) → 2-Acyl-sn-glycero-3-phosphoethanolamine (n-C12:0) + Dodecanoate (n-C12:0) + H+ in the periplasm. Phospholipase A1 (phosphatidylethanolamine, n-C12:0) (periplasm), encoded by NRG857_18965.
- H2O + phosphatidylethanolamine (ditetradecanoyl, n-C14:0) → 2-Acyl-sn-glycero-3-phosphoethanolamine (n-C14:0) + H+ + tetradecanoate (n-C14:0) in the periplasm. Phospholipase A1 (phosphatidylethanolamine, n-C14:0) (periplasm), encoded by NRG857_18965.
- H2O + phosphatidylethanolamine (ditetradec-7-enoyl, n-C14:1) → 2-Acyl-sn-glycero-3-phosphoethanolamine (n-C14:1) + H+ + tetradecenoate (n-C14:1) in the periplasm. Phospholipase A1 (phosphatidylethanolamine, n-C14:1) (periplasm), encoded by NRG857_18965.
- H2O + phosphatidylethanolamine (dihexadecanoyl, n-C16:0) → 2-Acyl-sn-glycero-3-phosphoethanolamine (n-C16:0) + H+ + Hexadecanoate (n-C16:0) in the periplasm. Phospholipase A1 (phosphatidylethanolamine, n-C16:0) (periplasm) (EC 3.1.1.32), encoded by NRG857_18965.
- H2O + phosphatidylethanolamine (dihexadec-9enoyl, n-C16:1) → 2-Acyl-sn-glycero-3-phosphoethanolamine (n-C16:1) + H+ + Hexadecenoate (n-C16:1) in the periplasm. Phospholipase A1 (phosphatidylethanolamine, n-C16:1) (periplasm), encoded by NRG857_18965.
- H2O + phosphatidylethanolamine (dioctadecanoyl, n-C18:0) → 2-Acyl-sn-glycero-3-phosphoethanolamine (n-C18:0) + H+ + octadecanoate (n-C18:0) in the periplasm. Phospholipase A1 (phosphatidylethanolamine, n-C18:0) (periplasm) (EC 3.1.1.32), encoded by NRG857_18965.
- H2O + phosphatidylethanolamine (dioctadec-11-enoyl, n-C18:1) → 2-Acyl-sn-glycero-3-phosphoethanolamine (n-C18:1) + H+ + octadecenoate (n-C18:1) in the periplasm. Phospholipase A1 (phosphatidylethanolamine, n-C18:1) (periplasm), encoded by NRG857_18965.
- H2O + phosphatidylethanolamine (didodecanoyl, n-C12:0) → 1-Acyl-sn-glycero-3-phosphoethanolamine (n-C12:0) + Dodecanoate (n-C12:0) + H+ in the periplasm. Phospholipase A2 (phosphatidylethanolamine, n-C12:0) (periplasm), encoded by NRG857_18965.
- 1-Acyl-sn-glycero-3-phosphoethanolamine (n-C12:0) + H2O → Dodecanoate (n-C12:0) + sn-Glycero-3-phosphoethanolamine + H+ in the periplasm. Lysophospholipase L1 (2-acylglycerophosphoethanolamine, n-C12:0) (periplasm), encoded by NRG857_02365.
- sn-Glycero-3-phosphoethanolamine + H2O → Ethanolamine + Glycerol 3-phosphate + H+ in the periplasm. Glycerophosphodiester phosphodiesterase (Glycerophosphoethanolamine) (EC 3.1.4.2, 3.1.4.46), encoded by NRG857_11350.
- H2O + phosphatidylethanolamine (ditetradecanoyl, n-C14:0) → 1-Acyl-sn-glycero-3-phosphoethanolamine (n-C14:0) + H+ + tetradecanoate (n-C14:0) in the periplasm. Phospholipase A2 (phosphatidylethanolamine, n-C14:0) (periplasm), encoded by NRG857_18965.
- 1-Acyl-sn-glycero-3-phosphoethanolamine (n-C14:0) + H2O → sn-Glycero-3-phosphoethanolamine + H+ + tetradecanoate (n-C14:0) in the periplasm. Lysophospholipase L1 (2-acylglycerophosphoethanolamine, n-C14:0) (periplasm), encoded by NRG857_02365.
- H2O + phosphatidylethanolamine (ditetradec-7-enoyl, n-C14:1) → 1-Acyl-sn-glycero-3-phosphoethanolamine (n-C14:1) + H+ + tetradecenoate (n-C14:1) in the periplasm. Phospholipase A2 (phosphatidylethanolamine, n-C14:1) (periplasm), encoded by NRG857_18965.
- 1-Acyl-sn-glycero-3-phosphoethanolamine (n-C14:1) + H2O → sn-Glycero-3-phosphoethanolamine + H+ + tetradecenoate (n-C14:1) in the periplasm. Lysophospholipase L1 (2-acylglycerophosphoethanolamine, n-C14:1) (periplasm), encoded by NRG857_02365.
- H2O + phosphatidylethanolamine (dihexadecanoyl, n-C16:0) → 1-Acyl-sn-glycero-3-phosphoethanolamine (n-C16:0) + H+ + Hexadecanoate (n-C16:0) in the periplasm. Phospholipase A2 (phosphatidylethanolamine, n-C16:0) (periplasm), encoded by NRG857_18965.
- 1-Acyl-sn-glycero-3-phosphoethanolamine (n-C16:0) + H2O → sn-Glycero-3-phosphoethanolamine + H+ + Hexadecanoate (n-C16:0) in the periplasm. Lysophospholipase L1 (2-acylglycerophosphoethanolamine, n-C16:0) (periplasm), encoded by NRG857_02365.
- H2O + phosphatidylethanolamine (dihexadec-9enoyl, n-C16:1) → 1-Acyl-sn-glycero-3-phosphoethanolamine (n-C16:1) + H+ + Hexadecenoate (n-C16:1) in the periplasm. Phospholipase A2 (phosphatidylethanolamine, n-C16:1) (periplasm), encoded by NRG857_18965.
- 1-Acyl-sn-glycero-3-phosphoethanolamine (n-C16:1) + H2O → sn-Glycero-3-phosphoethanolamine + H+ + Hexadecenoate (n-C16:1) in the periplasm. Lysophospholipase L1 (2-acylglycerophosphoethanolamine, n-C16:1) (periplasm), encoded by NRG857_02365.
- H2O + phosphatidylethanolamine (dioctadecanoyl, n-C18:0) → 1-Acyl-sn-glycero-3-phosphoethanolamine (n-C18:0) + H+ + octadecanoate (n-C18:0) in the periplasm. Phospholipase A2 (phosphatidylethanolamine, n-C18:0) (periplasm), encoded by NRG857_18965.
- 1-Acyl-sn-glycero-3-phosphoethanolamine (n-C18:0) + H2O → sn-Glycero-3-phosphoethanolamine + H+ + octadecanoate (n-C18:0) in the periplasm. Lysophospholipase L1 (2-acylglycerophosphoethanolamine, n-C18:0) (periplasm), encoded by NRG857_02365.
- H2O + phosphatidylethanolamine (dioctadec-11-enoyl, n-C18:1) → 1-Acyl-sn-glycero-3-phosphoethanolamine (n-C18:1) + H+ + octadecenoate (n-C18:1) in the periplasm. Phospholipase A2 (phosphatidylethanolamine, n-C18:1) (periplasm), encoded by NRG857_18965.
- 1-Acyl-sn-glycero-3-phosphoethanolamine (n-C18:1) + H2O → sn-Glycero-3-phosphoethanolamine + H+ + octadecenoate (n-C18:1) in the periplasm. Lysophospholipase L1 (2-acylglycerophosphoethanolamine, n-C18:1) (periplasm), encoded by NRG857_02365.

Subsystem: Glycerophospholipid metabolism